KBase model GCF_000055945.1, a genome-scale metabolic model of Lawsonia intracellularis PHE/MN1-00: subsystems with one or two reactions
The model file names no subsystems; reactions are grouped by the subsystem or pathway that their identifiers have in BiGG, VMH, KEGG or MetaCyc, so a group may be only a fragment of its pathway.

- Glycerol-3-phosphate + Ubiquinone-8 => Glycerone-phosphate + Ubiquinol-8 in the cytosol. sn-glycerol 3-phosphate:ubiquinone-8 oxidoreductase (EC 1.1.5.3, 1.1.99.5), encoded by LI_RS05940 and LI_RS05945.
- Glycerol-3-phosphate + 2-Demethylmenaquinone 8 => Glycerone-phosphate + 2-Demethylmenaquinol 8 in the cytosol. anaerobic glycerol-3-phosphate dehydrogenase (EC 1.1.5.3, 1.1.99.5), encoded by LI_RS05945 and LI_RS05940.
Subsystem: glycerol-3-phosphate to cytochrome bo oxidase electron transfer

- D-Arabinose5-phosphate <=> D-Ribulose5-phosphate in the cytosol. D-arabinose-5-phosphate aldose-ketose-isomerase (EC 5.3.1.13), encoded by LI_RS00455.
Subsystem: superpathway of (Kdo)2-lipid A biosynthesis

- H2O + NAD + D-Erythrose4-phosphate => NADH + 2 H+ + 4-Phosphoerythronate in the cytosol. D-erythrose 4-phosphate:NAD+ oxidoreductase (EC 1.2.1.72), encoded by LI_RS04170 and LI_RS06115.
- L-Glutamine + Glyceraldehyde3-phosphate + D-Ribulose5-phosphate => 3 H2O + Phosphate + Pyridoxal phosphate + L-Glutamate + H+ in the cytosol. Pyridoxal 5-phosphate synthase, no gene assigned.
Subsystem: Vitamin B6 metabolism

- H2O + 3-Hydroxy-L-kynurenine => L-Alanine + H+ + 3-Hydroxyanthranilate in the cytosol. 3-Hydroxy-L-kynurenine hydrolase (EC 3.7.1.3), encoded by LI_RS02285.
Subsystem: Tryptophan metabolism

- ATP + Acetate <=> ADP + Acetylphosphate in the cytosol. ATP:acetate phosphotransferase (EC 2.7.2.1, 2.7.2.15), encoded by LI_RS01550.
- Phosphate + Acetyl-CoA <=> CoA + Acetylphosphate in the cytosol. acetyl-CoA:phosphate acetyltransferase (EC 2.3.1.8), encoded by LI_RS01545.
Subsystem: Taurine and hypotaurine metabolism

- H2O [cytosol] => H2O [extracellular space]. H2Ot5, no gene assigned.
Subsystem: Transport, Vacuolar

- S-Dihydroorotate + Menaquinone 8 => Orotate + Menaquinol 8 in the cytosol. dihydroorotic acid (menaquinone-8) (EC 1.3.3.1), encoded by LI_RS03905 and LI_RS03910.
Subsystem: Purine and Pyrimidine Biosynthesis

- H2O + D-fructose-1,6-bisphosphate => Phosphate + D-fructose-6-phosphate in the cytosol. D-Fructose-1,6-bisphosphate 1-phosphohydrolase (EC 3.1.3.11), encoded by LI_RS01270 or LI_RS02035.
- D-fructose-1,6-bisphosphate <=> Glycerone-phosphate + Glyceraldehyde3-phosphate in the cytosol. D-fructose-1,6-bisphosphate D-glyceraldehyde-3-phosphate-lyase (glycerone-phosphate-forming) (EC 4.1.2.13), encoded by LI_RS04165.
Subsystem: Methane metabolism

- Glycerol-3-phosphate + strcoa => CoA + 1-octadecanoyl-sn-glycerol 3-phosphate in the cytosol. acyl-CoA:sn-glycerol-3-phosphate 1-O-acyltransferase (EC 2.3.1.15), encoded by LI_RS01100 and LI_RS00900.
Subsystem: superpathway of phospholipid biosynthesis I (bacteria)

- Sedoheptulose 1,7-bisphosphate <=> Glycerone-phosphate + D-Erythrose4-phosphate in the cytosol. Sedoheptulose 1,7-bisphosphate D-glyceraldehyde-3-phosphate-lyase (EC 4.1.2.-, 4.1.2.13), encoded by LI_RS04165.
- D-fructose-6-phosphate + Glyceraldehyde3-phosphate <=> D-Xylulose5-phosphate + D-Erythrose4-phosphate in the cytosol. D-Fructose 6-phosphate:D-glyceraldehyde-3-phosphate glycolaldehyde transferase (EC 2.2.1.1), encoded by LI_RS01225.
Subsystem: Carbon fixation in photosynthetic organisms

- UTP + Glucose-1-phosphate <=> PPi + UDP-glucose in the cytosol. UTP:alpha-D-glucose-1-phosphate uridylyltransferase (EC 2.7.7.9), encoded by LI_RS01070.
Subsystem: Pentose and glucuronate interconversions

- 2 H+ + 2 O2- => O2 + H2O2 in the cytosol. Superoxide:superoxide oxidoreductase (EC 1.15.1.1), encoded by LI_RS00025.
Subsystem: superoxide radicals degradation

- 2-Oxo-6-aminocaproate => H2O + H+ + delta1-Piperideine-2-carboxylate in the cytosol. 6-Amino-2-oxohexanoate cyclation, no gene assigned.
Subsystem: Lysine degradation

- Acetyl-CoA + Maltose => CoA + Acetyl-maltose in the cytosol. Acetyl-CoA:maltose O-acetyltransferase (EC 2.3.1.79), encoded by LI_RS03250.
Subsystem: Alternate Carbon Metabolism

- UDP-glucose <=> UDP-galactose in the cytosol. UDPglucose 4-epimerase (EC 5.1.3.2), encoded by LI_RS06890 and LI_RS02085 and LI_RS02550 and LI_RS06605.
Subsystem: Galactose metabolism

- Isopentenyldiphosphate + Farnesyldiphosphate => PPi + H+ + trans,trans,cis-Geranylgeranyl diphosphate in the cytosol. Farnesyl diphosphate:Isopentenyl diphosphate farnesyl cistransferase (EC 2.5.1.-), encoded by LI_RS02110.
Subsystem: rubber biosynthesis

- 3 H+ + kdo2-lipid a + ADP-L-glycero-D-manno-heptose => ADP + heptosyl-kdo2-lipidA in the cytosol. heptosyltransferase I (LPS core synthesis) (EC 2.4.-.-), no gene assigned.
- ADP-L-glycero-D-manno-heptose + heptosyl-kdo2-lipidA <=> ADP + heptosyl-heptosyl-kdo2-lipidA in the cytosol. heptosyltransferase II (LPS core synthesis) (EC 2.-.-.-), encoded by LI_RS03830 and LI_RS00190.
Subsystem: Lipid A-core biosynthesis (E. coli K-12)

- H2O + Cys-Gly <=> Glycine + L-Cysteine in the cytosol. L-cysteinylglycine dipeptidase (EC 3.4.11.1, 3.4.11.2, 3.4.11.23), encoded by LI_RS05355 or LI_RS03765.
- L-Glutamate + Cys-Gly => H2O + GSH in the cytosol. glutathione gamma-glutamylaminopeptidase (EC 2.3.2.2, 3.4.19.13), no gene assigned.
Subsystem: Glutathione metabolism

- ADP [cytosol] + Phosphate [cytosol] + 4 H+ [extracellular space] <=> H2O [cytosol] + ATP [cytosol] + 3 H+ [cytosol]. F(1)-ATPase (EC 3.6.3.14, 7.1.2.2), encoded by LI_RS02205 and LI_RS02200 and LI_RS02195 and LI_RS02210 and LI_RS05780 and LI_RS02215.
Subsystem: ATP biosynthesis

- S-Adenosyl-L-methionine + UroporphyrinogenIII <=> S-Adenosyl-homocysteine + H+ + Precorrin 1 in the cytosol. S-adenosyl-L-methionine:uroporphyrinogen-III C-methyltransferase (EC 2.1.1.107), encoded by LI_RS00640.
- S-Adenosyl-L-methionine + Precorrin 1 <=> S-Adenosyl-homocysteine + Precorrin 2 in the cytosol. S-adenosyl-L-methionine:precorrin-1 C-methyltransferase (EC 2.1.1.107), encoded by LI_RS00640.
Subsystem: adenosylcobalamin biosynthesis II (aerobic)

- L-Alanine <=> D-Alanine in the cytosol. alanine racemase (EC 5.1.1.1), encoded by LI_RS00175.
- ATP + 2 D-Alanine => ADP + Phosphate + H+ + Ala-Ala in the cytosol. D-AlanineD-Alanine ligase (ADP-forming) (EC 6.3.2.4), no gene assigned.
Subsystem: D-Alanine metabolism

- L-Malate <=> H2O + Fumarate in the cytosol. (S)-malate hydro-lyase (fumarate-forming) (EC 4.2.1.2), encoded by LI_RS01625.
- ATP + CoA + Succinate => ADP + Phosphate + Succinyl-CoA in the cytosol. Succinate:CoA ligase (ADP-forming) (EC 6.2.1.5), no gene assigned.
Subsystem: Citrate cycle (TCA cycle)

- NADP + L-Malate <=> NADPH + CO2 + Pyruvate in the cytosol. (S)-Malate:NADP+ oxidoreductase(oxaloacetate-decarboxylating) (EC 1.1.1.40), encoded by LI_RS01935.
Subsystem: Pyruvate metabolism

- CO2 + H+ + Succinyl-CoA + Reducedferredoxin <=> CoA + 2-Oxoglutarate + Oxidizedferredoxin in the cytosol. 2-oxoglutarate synthase (rev) (EC 1.2.7.3), encoded by LI_RS04310 or LI_RS04320 or LI_RS04315 or LI_RS04305.
Subsystem: Central Metabolism

- H+ [extracellular space] + K+ [cytosol] <=> H+ [cytosol] + K+ [extracellular space]. potassium transport out via proton antiport (EC 2.A.37.-.-), encoded by LI_RS04225 or LI_RS04220.
Subsystem: Channel-type facilitator

- AMP + Triphosphate <=> ADP + PPi in the cytosol. adenylate kinase (Inorganic triphosphate), encoded by LI_RS01755.
Subsystem: Nucleotide Metabolism

- S-Dihydroorotate + Ubiquinone-8 => Orotate + Ubiquinol-8 in the cytosol. (S)-dihydroorotate:quinone oxidoreductase (EC 1.3.3.1, 1.3.5.2), encoded by LI_RS03905 and LI_RS03910.
Subsystem: superpathway of histidine, purine, and pyrimidine biosynthesis

- K+ [extracellular space] <=> K+ [cytosol]. Potassium uptake (EC 1.A.1.-.-), encoded by LI_RS06395.
Subsystem: Transport, Outer Membrane Porin

- Succinate + Acetoacetyl-CoA => Succinyl-CoA + Acetoacetate in the cytosol. succinyl-CoA:acetoacetate CoA-transferase (EC 2.8.3.5), no gene assigned.
- Acetyl-CoA + Acetoacetate => HMG-CoA in the cytosol. (S)-3-hydroxy-3-methylglutaryl-CoA acetoacetate-lyase (acetyl-CoA-forming) (EC 4.1.3.4), no gene assigned.
Subsystem: Synthesis and degradation of ketone bodies

- NAD + CoA + Propanal => NADH + H+ + Propionyl-CoA in the cytosol. propanal:NAD+ oxidoreductase (CoA-acylating) (EC 1.2.1.-, 1.2.1.87), no gene assigned.
Subsystem: Xylene degradation

- NH3 + (E)-Cinnamate => L-Phenylalanine in the cytosol. L-phenylalanine ammonia-lyase (trans-cinnamate-forming) (EC 4.3.1.24, 4.3.1.25, 4.3.1.5), no gene assigned.
- NADH + Acetate + 2 H+ + 4-Hydroxybenzoate => 2 H2O + NAD + 4-Coumarate in the cytosol. rxn00970, no gene assigned.
Subsystem: Phenylalanine metabolism

- H+ + Protocatechuate => CO2 + Catechol in the cytosol. 3,4-dihydroxybenzoate carboxy-lyase (catechol-forming) (EC 4.1.1.63), no gene assigned.
- H2O + NADP + Protocatechuate => NADPH + O2 + H+ + 4-Hydroxybenzoate in the cytosol. 4-hydroxybenzoate,NADPH:oxygen oxidoreductase (3-hydroxylating) (EC 1.14.13.2, 1.14.13.33), no gene assigned.
Subsystem: Benzoate degradation

- NH3 + Pyruvate + FADH2 => H2O + FAD + H+ + D-Alanine in the cytosol. D-Amino acid dehydrogenase (EC 1.4.99.1), no gene assigned.
Subsystem: Alanine and Aspartate Metabolism

- Ca2+ [extracellular space] + H+ [cytosol] => Ca2+ [cytosol] + H+ [extracellular space]. calcium transport in/out via proton antiporter (EC 2.A.19.-.-), no gene assigned.
Subsystem: Transport, extracellular

- NH3 + Pyruvate + Phenol => H2O + L-Tyrosine in the cytosol. L-tyrosine phenol-lyase (deaminating; pyruvate-forming) (EC 4.1.99.2), no gene assigned.
- NH3 + H2O2 + p-hydroxyphenylpyruvate => H2O + O2 + L-Tyrosine in the cytosol. L-Tyrosine:oxygen oxidoreductase (deaminating) (EC 1.4.3.2), no gene assigned.
Subsystem: Tyrosine metabolism

- 2 Acetyl-CoA => CoA + Acetoacetyl-CoA in the cytosol. Acetyl-CoA:acetyl-CoA C-acetyltransferase (EC 2.3.1.9), no gene assigned.
Subsystem: Fatty Acid Degradation

- NADPH + H+ + Lactaldehyde => NADP + 1,2-Propanediol in the cytosol. Propane-1,2-diol:NAD+ 1-oxidoreductase (EC 1.1.1.21), no gene assigned.
Subsystem: 1,2-propanediol biosynthesis from lactate (engineered)

- L-Aspartate + H+ => CO2 + beta-Alanine in the cytosol. L-aspartate 1-carboxy-lyase (beta-alanine-forming) (EC 4.1.1.11, 4.1.1.15), no gene assigned.
- ATP + beta-Alanine + Pantoate => PPi + AMP + 2 H+ + PAN in the cytosol. (R)-Pantoate:beta-alanine ligase (AMP-forming) (EC 6.3.2.1), no gene assigned.
Subsystem: beta-Alanine metabolism

- 12 NADPH + Acetyl-CoA + 17 H+ + 6 Malonyl-CoA => 5 H2O + 12 NADP + 7 CoA + 6 CO2 + Myristic acid in the cytosol. b-ketoacyl synthetase (n-C14:0), no gene assigned.
Subsystem: Lipids

- Fumarate + 2-Demethylmenaquinol 8 => Succinate + 2-Demethylmenaquinone 8 in the cytosol. fumarate reductase (EC 1.3.99.1), no gene assigned.
Subsystem: Citric Acid Cycle

- 16 NADPH + 15 H+ + Acetoacetyl-ACP + 7 Malonyl-acyl-carrierprotein- => 8 H2O + 16 NADP + 7 CO2 + 7 ACP + Octadecanoyl-ACP in the cytosol. Fatty acid biosynthesis (n-C18:0), no gene assigned.
Subsystem: Fatty acid synthesis

- CO2 + (S)-4-Hydroxymandelate => O2 + p-hydroxyphenylpyruvate in the cytosol. 4-hydroxyphenylpyruvate:oxygen oxidoreductase (decarboxylating) (EC 1.13.11.46), no gene assigned.
Subsystem: Biosynthesis of vancomycin group antibiotics

- NADPH + NH3 + 2 H+ + tetrahydrodipicolinate => NADP + meso-2,6-Diaminopimelate in the cytosol. diaminopimelate dehydrogenase, no gene assigned.
Subsystem: Threonine and Lysine Metabolism

- ATP + CoA + Myristic acid => PPi + AMP + H+ + Myristoyl-CoA in the cytosol. acyl-coenzyme A ligase (EC 6.2.1.3), no gene assigned.
Subsystem: long-chain fatty acid activation

- CoA + H+ + 2-Hydroxyglutarate => H2O + Glyoxalate + Propionyl-CoA in the cytosol. propanoyl-CoA:glyoxylate C-propanoyltransferase (thioester-hydrolysing, 2-carboxyethyl-forming) (EC 2.3.3.11), no gene assigned.
Subsystem: C5-Branched dibasic acid metabolism

- NADH + 2-Oxoglutarate + H+ => NAD + 2-Hydroxyglutarate in the cytosol. rxn11732 (EC 1.1.1.95), no gene assigned.
Subsystem: L-glutamate degradation V (via hydroxyglutarate)

- NADPH + H+ + 2-Aceto-2-hydroxybutanoate => NADP + 2,3-Dihydroxy-3-methylvalerate in the cytosol. ketol-acid reductoisomerase (2-Acetolactate) (EC 1.1.1.86), no gene assigned.
Subsystem: superpathway of branched chain amino acid biosynthesis

- Pyruvate + L-Aspartate4-semialdehyde => 2 H2O + H+ + Dihydrodipicolinate in the cytosol. L-Aspartate-4-semialdehyde hydro-lyase (adding pyruvate and cyclizing) (EC 4.2.1.52), no gene assigned.
Subsystem: L-lysine biosynthesis I

- NAD + 2-Isopropylmalate => NADH + CO2 + 4MOP in the cytosol. 3-isopropylmalate dehydrogenase, no gene assigned.
Subsystem: Valine, leucine, and isoleucine metabolism

- Isopentenyldiphosphate + all-trans-Hexaprenyl diphosphate => PPi + H+ + all-trans-Heptaprenyl diphosphate in the cytosol. trans-hexaprenyltranstransferase (EC 2.5.1.-, 2.5.1.30), no gene assigned.
Subsystem: Teichoic acid biosynthesis